A KEGG organism pathway
Organism: Xanthomonas sp. CFBP 8443 (Prokaryotes > Bacteria > other Gammaproteobacteria > Xanthomonas)
Projected from a reference pathway through KEGG orthologs, so not all of it need apply to this organism.
Only part of this genome's gene assignments is listed here.

Genes
- NUG20_12995: polysaccharide pyruvyl transferase family protein [K13665]
- NUG20_04390: MBOAT family protein [K19294]

Name of this pathway: Exopolysaccharide biosynthesis - Xanthomonas sp. CFBP 8443
KEGG pathway xaf00543
Class: Metabolism > Glycan biosynthesis and metabolism
